One subsystem of NP_bin_35_pep (JianfengLiu1/Biohydrogen_GEMs_iMeta), a genome-scale metabolic model of an organism or community that the file does not name: 20 reactions and 20 genes.
The model file names no subsystems; reactions are grouped by the subsystem or pathway that their identifiers have in BiGG, VMH, KEGG or MetaCyc, so a group may be only a fragment of its pathway.

1. 3-deoxy-D-arabino-heptulosonate 7-phosphate synthetase, EC 2.5.1.54
   D-Erythrose 4-phosphate + H2O + Phosphoenolpyruvate → 2-Dehydro-3-deoxy-D-arabino-heptonate 7-phosphate + Phosphate  (cytosol)
   Genes: NP_bin_35_GM000022 or NP_bin_35_GM001894

2. 3-dehydroquinate synthase, EC 4.2.3.4
   2-Dehydro-3-deoxy-D-arabino-heptonate 7-phosphate → 3-Dehydroquinate + Phosphate  (cytosol)
   Genes: NP_bin_35_GM001895

3. 3-dehydroquinate dehydratase, irreversible, EC 4.2.1.10
   3-Dehydroquinate → 3-Dehydroshikimate + H2O  (cytosol)
   Genes: NP_bin_35_GM000428 or NP_bin_35_GM001826

4. Shikimate dehydrogenase, EC 1.1.1.25, 1.1.1.282
   3-Dehydroshikimate + H+ + NADPH ⇌ NADP+ + Shikimate  (cytosol)
   Genes: NP_bin_35_GM000486

5. Shikimate kinase, EC 2.7.1.71
   ATP + Shikimate → ADP + H+ + Shikimate 5-phosphate  (cytosol)

6. 3-phosphoshikimate 1-carboxyvinyltransferase, EC 2.5.1.19
   Phosphoenolpyruvate + Shikimate 5-phosphate ⇌ 5-O-(1-Carboxyvinyl)-3-phosphoshikimate + Phosphate  (cytosol)
   Genes: NP_bin_35_GM001896

7. Chorismate synthase, EC 4.2.3.5
   5-O-(1-Carboxyvinyl)-3-phosphoshikimate → Chorismate + Phosphate  (cytosol)
   Genes: NP_bin_35_GM001897

8. Anthranilate synthase, EC 4.1.3.27
   Chorismate + L-Glutamine → Anthranilate + L-Glutamate + H+ + Pyruvate  (cytosol)
   Genes: NP_bin_35_GM000692 or NP_bin_35_GM000693

9. Anthranilate phosphoribosyltransferase, EC 2.4.2.18
   Anthranilate + 5-Phospho-alpha-D-ribose 1-diphosphate → Diphosphate + N-(5-Phospho-D-ribosyl)anthranilate  (cytosol)
   Genes: NP_bin_35_GM000691 or NP_bin_35_GM000692

10. Phosphoribosylanthranilate isomerase (irreversible), EC 5.3.1.24
   N-(5-Phospho-D-ribosyl)anthranilate → 1-(2-Carboxyphenylamino)-1-deoxy-D-ribulose 5-phosphate  (cytosol)
   Genes: NP_bin_35_GM000689

11. Indole-3-glycerol-phosphate synthase, EC 4.1.1.48
   1-(2-Carboxyphenylamino)-1-deoxy-D-ribulose 5-phosphate + H+ → C'-(3-Indolyl)-glycerol 3-phosphate + CO2 + H2O  (cytosol)
   Genes: NP_bin_35_GM000690

12. Tryptophan synthase (indoleglycerol phosphate), EC 4.2.1.20
   C'-(3-Indolyl)-glycerol 3-phosphate + L-Serine → Glyceraldehyde 3-phosphate + H2O + L-Tryptophan  (cytosol)
   Genes: NP_bin_35_GM000687 or NP_bin_35_GM000688 or (NP_bin_35_GM000687 and NP_bin_35_GM000688)

13. Tryptophan synthase (indoleglycerol phosphate), EC 4.1.2.8, 4.2.1.20
   C'-(3-Indolyl)-glycerol 3-phosphate → Glyceraldehyde 3-phosphate + Indole  (cytosol)
   Genes: NP_bin_35_GM000687

14. Tryptophan synthase (indole), EC 4.2.1.122, 4.2.1.20
   Indole + L-Serine → H2O + L-Tryptophan  (cytosol)
   Genes: NP_bin_35_GM000688

15. Phenylalanine transaminase, EC 2.6.1.1, 2.6.1.5, 2.6.1.57, 2.6.1.9
   2-Oxoglutarate + L-Phenylalanine ⇌ L-Glutamate + Phenylpyruvate  (cytosol)
   Genes: NP_bin_35_GM001116 or NP_bin_35_GM001359 or NP_bin_35_GM002201 or NP_bin_35_GM002705

16. Tyrosine transaminase, EC 2.6.1.1, 2.6.1.5, 2.6.1.57, 2.6.1.9
   2-Oxoglutarate + L-Tyrosine ⇌ 3-(4-Hydroxyphenyl)pyruvate + L-Glutamate  (cytosol)
   Genes: NP_bin_35_GM001116 or NP_bin_35_GM001359 or NP_bin_35_GM002201 or NP_bin_35_GM002705

17. Indolepyruvate ferredoxin oxidoreductase (phenylpyvurate)
   CoA + Ferredoxin (oxidized form 4:2) + Phenylpyruvate → CO2 + Ferredoxin (reduced form 4:2) + H+ + Phenylacetyl-CoA  (cytosol)

18. Chorismate mutase, EC 5.4.99.5
   Chorismate → Prephenate  (cytosol)
   Genes: NP_bin_35_GM001894 or NP_bin_35_GM001898

19. Prephenate dehydratase, EC 4.2.1.51, 4.2.1.91
   H+ + Prephenate → CO2 + H2O + Phenylpyruvate  (cytosol)
   Genes: NP_bin_35_GM001898

20. Prephenate dehydrogenase  NADP, EC 1.3.1.13
   NADP+ + Prephenate → 3-(4-Hydroxyphenyl)pyruvate + CO2 + NADPH  (cytosol)

Genes: NP_bin_35_GM000691, NP_bin_35_GM000692, NP_bin_35_GM000693, NP_bin_35_GM001894, NP_bin_35_GM001898, NP_bin_35_GM001897, NP_bin_35_GM000022, NP_bin_35_GM001895, NP_bin_35_GM000428, NP_bin_35_GM001826, NP_bin_35_GM000690, NP_bin_35_GM001116, NP_bin_35_GM001359, NP_bin_35_GM002201, NP_bin_35_GM002705, NP_bin_35_GM000689, NP_bin_35_GM001896, NP_bin_35_GM000486, NP_bin_35_GM000687, NP_bin_35_GM000688

Subsystem: Tyrosine, Tryptophan, and Phenylalanine Metabolism